Glyoxylate and dicarboxylate metabolism in Escherichia coli ThroopD
Subsystem of AGORA2 Escherichia coli ThroopD, a genome-scale metabolic model of Escherichia coli ThroopD, version 2.01. It holds 17 reactions and 25 genes.

reaction | equation | compartment | EC | gene rule | PMID
Formate Dehydrogenase | Formate + NAD+ → CO2 + NADH | cytosol | 1.2.1.2 | ECTHROOPD_RS08730 or (ECTHROOPD_RS08720 or ECTHROOPD_RS08715) or ECTHROOPD_RS08725 or ECTHROOPD_RS08860 or ECTHROOPD_RS23845 or ECTHROOPD_RS23835 or ECTHROOPD_RS23840 or ECTHROOPD_RS23855 | -
Glycolaldehyde dehydrogenase | glycolaldehyde + H2O + NAD+ ⇌ glycolate + 2 H+ + NADH | cytosol | 1.2.1.21 | ECTHROOPD_RS08375 | -
Glycolate oxidase | glycolate + O2 → glyoxylate + Hydrogen peroxide | cytosol | 1.1.3.15 | ECTHROOPD_RS19290 and unknown gene | -
glyoxalate carboligase | 2 glyoxylate + H+ → 2-Hydroxy-3-oxopropanoate + CO2 | cytosol | 4.1.1.47 | ECTHROOPD_RS02950 | -
hydroxypyruvate isomerase | 3-hydroxypyruvate ⇌ 2-Hydroxy-3-oxopropanoate | cytosol | 5.3.1.22 | ECTHROOPD_RS17425 or ECTHROOPD_RS02955 | -
tartronate semialdehyde reductase irreversible | 2-Hydroxy-3-oxopropanoate + H+ + NADH → D-glycerate + NAD+ | cytosol | - | ECTHROOPD_RS20085 or ECTHROOPD_RS02960 | -
tartronate semialdehyde reductase, NADP | 2-Hydroxy-3-oxopropanoate + H+ + NADPH ⇌ D-glycerate + NADP+ | cytosol | 1.1.1.60 | ECTHROOPD_RS02960 or ECTHROOPD_RS20085 | -
Glyoxylate synthase, reversible | CoA + H+ + L-malate ⇌ Acetyl-CoA + glyoxylate + H2O | cytosol | 2.3.3.9 | 1116001.3.3876_45.peg or 1116001.3.4959_44.peg | -
Glycolate oxidase | glycolate + Ubiquinone-8 → glyoxylate + Ubiquinol-8 | cytosol | 1.1.3.15 | ECTHROOPD_RS19285 and ECTHROOPD_RS19290 and ECTHROOPD_RS19280 | -
Glycolate oxidase | glycolate + Menaquinone 8 → glyoxylate + Menaquinol 8 | cytosol | 1.1.3.15 | ECTHROOPD_RS19285 and ECTHROOPD_RS19280 and ECTHROOPD_RS19290 | -
Glycolate oxidase | 2-Demethylmenaquinone 8 + glycolate → 2-Demethylmenaquinol 8 + glyoxylate | cytosol | 1.1.3.15 | ECTHROOPD_RS19285 and ECTHROOPD_RS19290 and ECTHROOPD_RS19280 | -
lacaldehyde reductase (S-propane-1,2-diol forming) | H+ + (S)-lactaldehyde + NADH ⇌ (S)-propane-1,2-diol + NAD+ | cytosol | 1.1.1.77 | ECTHROOPD_RS17750 | -
Phosphoglycolate Phosphatase | 2-phosphonatoglycolate(3-) + H2O → glycolate + phosphate | cytosol | 3.1.3.18 | ECTHROOPD_RS21125 | -
(R,R)-tartrate carboxy-lyase (D-glycerate-forming), irreversible | H+ + L-tartrate → CO2 + D-glycerate | cytosol | - | ECTHROOPD_RS10865 and ECTHROOPD_RS10865 | -
L(+)-tartrate dehydratase | L-tartrate → H2O + Oxaloacetate | cytosol | 4.2.1.32 | ECTHROOPD_RS19760 or ECTHROOPD_RS19755 | -
tartrate dehydrogenase | NAD+ + L-tartrate ⇌ H+ + NADH + Oxaloglycolate | cytosol | 1.1.1.93 | ECTHROOPD_RS10865 and ECTHROOPD_RS10865 | -
meso-Tartaric acid:NAD+ oxidoreductase | NAD+ + meso-Tartrate ⇌ H+ + NADH + Oxaloglycolate | cytosol | 1.1.1.93 | ECTHROOPD_RS10865 and ECTHROOPD_RS10865 | -